212042.8 (emmamglass/PATHGENN): Pyruvate metabolism
Organism: Anaplasma phagocytophilum str. HZ
3 reactions and 3 genes.
The model file names no subsystems; reactions are grouped by the subsystem or pathway that their identifiers have in BiGG, VMH, KEGG or MetaCyc, so a group may be only a fragment of its pathway.
Identifiers like aph:APH_0042 are KEGG genes, often of other species, which seem to stand in for this genome's matching genes.

reaction | equation | compartment | EC | gene rule | PMID
Glyoxalase Ii | (R)-S-Lactoylglutathione + H2O <=> D-Lactate + GSH + H+ | cytosol | 3.1.2.6 | haxi:HAALTHF_35130n | -
Malate Dehydrogenase (Oxaloacetate Decarboxylating) (Nadp+) | NADP + L-Malate <=> NADPH + CO2 + Pyruvate | cytosol | 1.1.1.40 | aph:APH_0042 | -
Ppdk | ATP + Phosphate + Pyruvate => Phosphoenolpyruvate + PPi + AMP + 2 H+ | cytosol | 2.7.9.1 | aph:APH_0185 | -